BC (cumbof/muODE): stearate biosynthesis IV
Organism: an organism or community that the file does not name
100 reactions and 10 genes.

1. Butanoate:CoA ligase (AMP-forming) (rxn00873_c0), EC 6.2.1.2, 6.2.1.3
   ATP + CoA + Butyrate → H+ + AMP + PPi + Butyryl-CoA  (cytosol)
   Genes: CP022412_2_1114 or CP022412_2_421 or CP022412_2_980
   KEGG R01176; MetaNetX MNXR106852

2. Palmitate:CoA ligase (AMP-forming) (rxn00947_c0), EC 6.2.1.2, 6.2.1.3
   ATP + CoA + Palmitate → H+ + AMP + PPi + Palmitoyl-CoA  (cytosol)
   Genes: CP022412_2_1114 or CP022412_2_421 or CP022412_2_980
   KEGG R01280; MetaNetX MNXR99153

3. FACOAL140(ISO) (rxn05247_c0), EC 6.2.1.2, 6.2.1.3
   ATP + CoA + fa1 → AMP + PPi + fa1coa  (cytosol)
   Genes: CP022412_2_1114 or CP022412_2_421 or CP022412_2_980

4. FACOAL150(anteiso) (rxn05248_c0), EC 6.2.1.2, 6.2.1.3
   ATP + CoA + fa4 → AMP + PPi + fa4coa  (cytosol)
   Genes: CP022412_2_1114 or CP022412_2_421 or CP022412_2_980

5. FACOAL150(ISO) (rxn05249_c0), EC 6.2.1.2, 6.2.1.3
   ATP + CoA + fa3 → AMP + PPi + fa3coa  (cytosol)
   Genes: CP022412_2_1114 or CP022412_2_421 or CP022412_2_980

6. FACOAL160(ISO) (rxn05250_c0), EC 6.2.1.2, 6.2.1.3
   ATP + CoA + fa6 → AMP + PPi + fa6coa  (cytosol)
   Genes: CP022412_2_1114 or CP022412_2_421 or CP022412_2_980

7. FACOAL170(anteiso) (rxn05251_c0), EC 6.2.1.2, 6.2.1.3
   ATP + CoA + fa12 → AMP + PPi + fa12coa  (cytosol)
   Genes: CP022412_2_1114 or CP022412_2_421 or CP022412_2_980

8. FACOAL170(ISO) (rxn05252_c0), EC 6.2.1.2, 6.2.1.3
   ATP + CoA + fa11 → AMP + PPi + fa11coa  (cytosol)
   Genes: CP022412_2_1114 or CP022412_2_421 or CP022412_2_980

9. (3R)-3-Hydroxybutanoyl-[acyl-carrier-protein] hydro-lyase (rxn05329_c0), EC 4.2.1.59
   (R)-3-Hydroxybutanoyl-[acyl-carrier protein] → H2O + But-2-enoyl-[acyl-carrier protein]  (cytosol)
   Genes: CP022412_2_1436
   KEGG R04428; MetaNetX MNXR94886

10. 3-hydroxyacyl-[acyl-carrier-protein] dehydratase (n-C4:0) (rxn07981_c0), EC 4.2.1.59
   (R)-3-Hydroxyacyl-[acyl-carrier protein] ⇌ H2O + But-2-enoyl-[acyl-carrier protein]  (cytosol)
   Genes: CP022412_2_1436

11. (3R)-3-Hydroxybutanoyl-[acyl-carrier-protein] hydro-lyase (rxn05330_c0), EC 2.3.1.85, 2.3.1.86
   D-3-Hydroxyhexanoyl-[acp] ⇌ H2O + (2E)-Hexenoyl-[acp]  (cytosol)
   Genes: CP022412_2_1114 or CP022412_2_1436 or CP022412_2_421 or CP022412_2_980
   KEGG R04954; MetaNetX MNXR94887

12. (3R)-3-Hydroxypalmitoyl-[acyl-carrier-protein] hydro-lyase (rxn05332_c0), EC 2.3.1.85, 2.3.1.86
   R-3-hydroxypalmitoyl-acyl-carrierprotein- ⇌ H2O + (2E)-Hexadecenoyl-[acp]  (cytosol)
   Genes: CP022412_2_1114 or CP022412_2_1436 or CP022412_2_421 or CP022412_2_980
   KEGG R04544; MetaNetX MNXR94881

13. (3R)-3-Hydroxybutanoyl-[acyl-carrier-protein] hydro-lyase (rxn05334_c0), EC 2.3.1.85, 2.3.1.86
   (R)-3-Hydroxyoctanoyl-[acyl-carrier protein] → H2O + (2E)-Octenoyl-[acp]  (cytosol)
   Genes: CP022412_2_1114 or CP022412_2_1436 or CP022412_2_421 or CP022412_2_980
   KEGG R04537; MetaNetX MNXR94888

14. (3R)-3-Hydroxypalmitoyl-[acyl-carrier-protein] hydro-lyase (rxn05335_c0), EC 2.3.1.85, 2.3.1.86
   HMA ⇌ H2O + (2E)-Tetradecenoyl-[acp]  (cytosol)
   Genes: CP022412_2_1114 or CP022412_2_1436 or CP022412_2_421 or CP022412_2_980
   KEGG R04568; MetaNetX MNXR94879

15. (3R)-3-Hydroxypalmitoyl-[acyl-carrier-protein]:NADP+ oxidoreductase (rxn05336_c0), EC 2.3.1.85, 2.3.1.86
   NADP + R-3-hydroxypalmitoyl-acyl-carrierprotein- ⇌ H+ + NADPH + 3-oxohexadecanoyl-acp  (cytosol)
   Genes: CP022412_2_1114 or CP022412_2_1131 or CP022412_2_421 or CP022412_2_980
   KEGG R04543; MetaNetX MNXR94946

16. (3R)-3-Hydroxyhexanoyl-[acyl-carrier-protein]:NADP+ oxidoreductase (rxn05337_c0), EC 2.3.1.85, 2.3.1.86
   NADP + D-3-Hydroxyhexanoyl-[acp] ⇌ H+ + NADPH + 3-Oxohexanoyl-[acp]  (cytosol)
   Genes: CP022412_2_1114 or CP022412_2_1131 or CP022412_2_421 or CP022412_2_980
   KEGG R04953; MetaNetX MNXR94952

17. (3R)-3-Hydroxybutanoyl-[acyl-carrier protein]:NADP+ oxidoreductase (rxn05339_c0), EC 2.3.1.85, 2.3.1.86
   NADP + (R)-3-Hydroxybutanoyl-[acyl-carrier protein] ⇌ H+ + NADPH + Acetoacetyl-ACP  (cytosol)
   Genes: CP022412_2_1114 or CP022412_2_1131 or CP022412_2_421 or CP022412_2_980
   KEGG R04533; MetaNetX MNXR94951

18. (3R)-3-Hydroxydodecanoyl-[acyl-carrier-protein]:NADP+ oxidoreductase (rxn05340_c0), EC 2.3.1.85, 2.3.1.86
   NADP + D-3-Hydroxydodecanoyl-[acp] ⇌ H+ + NADPH + 3-oxododecanoyl-acp  (cytosol)
   Genes: CP022412_2_1114 or CP022412_2_1131 or CP022412_2_421 or CP022412_2_980
   KEGG R04964; MetaNetX MNXR94942

19. (3R)-3-Hydroxyoctanoyl-[acyl-carrier-protein]:NADP+ oxidoreductase (rxn05341_c0), EC 2.3.1.85, 2.3.1.86
   NADP + (R)-3-Hydroxyoctanoyl-[acyl-carrier protein] ⇌ H+ + NADPH + 3-oxooctanoyl-acp  (cytosol)
   Genes: CP022412_2_1114 or CP022412_2_1131 or CP022412_2_421 or CP022412_2_980
   KEGG R04536; MetaNetX MNXR94953

20. (3R)-3-Hydroxytetradecanoyl-[acyl-carrier-protein]:NADP+ oxidoreductase (rxn05342_c0), EC 2.3.1.85, 2.3.1.86
   NADP + HMA ⇌ H+ + NADPH + 3-oxotetradecanoyl-acp  (cytosol)
   Genes: CP022412_2_1114 or CP022412_2_1131 or CP022412_2_421 or CP022412_2_980
   KEGG R04566; MetaNetX MNXR94944

21. Octanoyl-[acyl-carrier protein]:malonyl-[acyl-carrier-protein] C-acyltransferase (decarboxylating) (rxn05343_c0), EC 2.3.1.85, 2.3.1.86
   H+ + Octanoyl-ACP + Malonyl-acyl-carrierprotein- → CO2 + 3-oxodecanoyl-acp + ACP  (cytosol)
   Genes: CP022412_2_1114 or CP022412_2_1161 or CP022412_2_2322 or CP022412_2_421 or CP022412_2_848 or CP022412_2_980
   KEGG R04960; MetaNetX MNXR109251

22. (3R)-3-Hydroxydecanoyl-[acyl-carrier-protein]:NADP+ oxidoreductase (rxn05338_c0), EC 2.3.1.85, 2.3.1.86
   H+ + NADPH + 3-oxodecanoyl-acp → NADP + (R)-3-Hydroxydecanoyl-[acyl-carrier protein]  (cytosol)
   Genes: CP022412_2_1114 or CP022412_2_1131 or CP022412_2_421 or CP022412_2_980
   KEGG R04534; MetaNetX MNXR94941

23. (3R)-3-Hydroxybutanoyl-[acyl-carrier-protein] hydro-lyase (rxn05333_c0), EC 2.3.1.85, 2.3.1.86
   (R)-3-Hydroxydecanoyl-[acyl-carrier protein] ⇌ H2O + (2E)-Decenoyl-[acp]  (cytosol)
   Genes: CP022412_2_1114 or CP022412_2_1436 or CP022412_2_421 or CP022412_2_980
   KEGG R04535; MetaNetX MNXR94876

24. Tetradecanoyl-[acyl-carrier protein]:malonyl-[acyl-carrier-protein] C-acyltransferase (decarboxylating) (rxn05344_c0), EC 2.3.1.85, 2.3.1.86
   H+ + Myristoyl-ACP + Malonyl-acyl-carrierprotein- → CO2 + 3-oxohexadecanoyl-acp + ACP  (cytosol)
   Genes: CP022412_2_1114 or CP022412_2_1161 or CP022412_2_2322 or CP022412_2_421 or CP022412_2_848 or CP022412_2_980
   KEGG R04968; MetaNetX MNXR109257

25. dodecanoyl-[acyl-carrier-protein]:malonyl-[acyl-carrier-protein] C-acyltransferase (decarboxylating) (rxn05345_c0), EC 2.3.1.85, 2.3.1.86
   H+ + Dodecanoyl-ACP + Malonyl-acyl-carrierprotein- → CO2 + 3-oxotetradecanoyl-acp + ACP  (cytosol)
   Genes: CP022412_2_1114 or CP022412_2_1161 or CP022412_2_2322 or CP022412_2_421 or CP022412_2_848 or CP022412_2_980
   KEGG R04726; MetaNetX MNXR109082

26. butyryl-[acyl-carrier protein]:malonyl-[acyl-carrier-protein] C-acyltransferase (decarboxylating) (rxn05346_c0), EC 2.3.1.85, 2.3.1.86
   H+ + Butyryl-ACP + Malonyl-acyl-carrierprotein- → CO2 + 3-Oxohexanoyl-[acp] + ACP  (cytosol)
   Genes: CP022412_2_1114 or CP022412_2_1161 or CP022412_2_2322 or CP022412_2_421 or CP022412_2_848 or CP022412_2_980
   KEGG R04952; MetaNetX MNXR109245

27. Acyl-[acyl-carrier-protein]:malonyl-[acyl-carrier-protein] C-acyltransferase (decarboxylating) (rxn05347_c0), EC 2.3.1.85, 2.3.1.86
   H+ + Malonyl-acyl-carrierprotein- + Acetyl-ACP → CO2 + Acetoacetyl-ACP + ACP  (cytosol)
   Genes: CP022412_2_1114 or CP022412_2_1161 or CP022412_2_2322 or CP022412_2_421 or CP022412_2_848 or CP022412_2_980
   KEGG R04355; MetaNetX MNXR100912

28. Decanoyl-[acyl-carrier protein]:malonyl-[acyl-carrier-protein] C-acyltransferase (decarboxylating) (rxn05348_c0), EC 2.3.1.85, 2.3.1.86
   H+ + Decanoyl-ACP + Malonyl-acyl-carrierprotein- → CO2 + 3-oxododecanoyl-acp + ACP  (cytosol)
   Genes: CP022412_2_1114 or CP022412_2_1161 or CP022412_2_2322 or CP022412_2_421 or CP022412_2_848 or CP022412_2_980
   KEGG R04963; MetaNetX MNXR109254

29. hexanoyl-[acyl-carrier protein]:malonyl-[acyl-carrier-protein] C-acyltransferase (decarboxylating) (rxn05350_c0), EC 2.3.1.85, 2.3.1.86
   H+ + Hexanoyl-ACP + Malonyl-acyl-carrierprotein- → CO2 + 3-oxooctanoyl-acp + ACP  (cytosol)
   Genes: CP022412_2_1114 or CP022412_2_1161 or CP022412_2_2322 or CP022412_2_421 or CP022412_2_848 or CP022412_2_980
   KEGG R04957; MetaNetX MNXR109248

30. 4-methyl-3-oxo-hexanoyl-ACP:NADP+ oxidoreductase (rxn05360_c0), EC 1.1.1.100
   H+ + NADPH + 4-methyl-3-oxo-hexanoyl-ACP ⇌ NADP + 4-methyl-3-hydroxy-hexanoyl-ACP  (cytosol)
   Genes: CP022412_2_1131

31. 6-methyl-3-oxo-octanoyl-ACP:NADP+ oxidoreductase (rxn05364_c0), EC 1.1.1.100
   H+ + NADPH + 6-methyl-3-oxo-octanoyl-ACP ⇌ NADP + 6-methyl-3-hydroxy-octanoyl-ACP  (cytosol)
   Genes: CP022412_2_1131

32. 8-methyl-3-oxo-decanoyl-ACP:NADP+ oxidoreductase (rxn05368_c0), EC 1.1.1.100
   H+ + NADPH + 8-methyl-3-oxo-decanoyl-ACP ⇌ NADP + 8-methyl-3-hydroxy-decanoyl-ACP  (cytosol)
   Genes: CP022412_2_1131

33. 10-methyl-3-oxo-dodecanoyl-ACP:NADP+ oxidoreductase (rxn05372_c0), EC 1.1.1.100
   H+ + NADPH + 10-methyl-3-oxo-dodecanoyl-ACP ⇌ NADP + 10-methyl-3-hydroxy-dodecanoyl-ACP  (cytosol)
   Genes: CP022412_2_1131

34. 12-methyl-3-oxo-tetra-decanoyl-ACP:NADP+ oxidoreductase (rxn05376_c0), EC 1.1.1.100
   H+ + NADPH + 12-methyl-3-oxo-tetra-decanoyl-ACP ⇌ NADP + 12-methyl-3-hydroxy-tetra-decanoyl-ACP  (cytosol)
   Genes: CP022412_2_1131

35. 14-methyl-3-oxo-hexa-decanoyl-ACP:NADP+ oxidoreductase (rxn05380_c0), EC 1.1.1.100
   H+ + NADPH + 14-methyl-3-oxo-hexa-decanoyl-ACP ⇌ NADP + 14-methyl-3-hydroxy-hexa-decanoyl-ACP  (cytosol)
   Genes: CP022412_2_1131

36. 5-methyl-3-oxo-hexanoyl-ACP:NADP+ oxidoreductase (rxn05385_c0), EC 1.1.1.100
   H+ + NADPH + 5-methyl-3-oxo-hexanoyl-ACP ⇌ NADP + 5-methyl-3-hydroxy-hexanoyl-ACP  (cytosol)
   Genes: CP022412_2_1131

37. 7-methyl-3-oxo-octanoyl-ACP:NADP+ oxidoreductase (rxn05389_c0), EC 1.1.1.100
   H+ + NADPH + 7-methyl-3-oxo-octanoyl-ACP ⇌ NADP + 7-methyl-3-hydroxy-octanoyl-ACP  (cytosol)
   Genes: CP022412_2_1131

38. 9-methyl-3-oxo-decanoyl-ACP:NADP+ oxidoreductase (rxn05393_c0), EC 1.1.1.100
   H+ + NADPH + 9-methyl-3-oxo-decanoyl-ACP ⇌ NADP + 9-methyl-3-hydroxy-decanoyl-ACP  (cytosol)
   Genes: CP022412_2_1131

39. 11-methyl-3-oxo-dodecanoyl-ACP:NADP+ oxidoreductase (rxn05397_c0), EC 1.1.1.100
   H+ + NADPH + 11-methyl-3-oxo-dodecanoyl-ACP ⇌ NADP + 11-methyl-3-hydroxy-dodecanoyl-ACP  (cytosol)
   Genes: CP022412_2_1131

40. 13-methyl-3-oxo-tetra-decanoyl-ACP:NADP+ oxidoreductase (rxn05401_c0), EC 1.1.1.100
   H+ + NADPH + 13-methyl-3-oxo-tetra-decanoyl-ACP ⇌ NADP + 13-methyl-3-hydroxy-tetra-decanoyl-ACP  (cytosol)
   Genes: CP022412_2_1131

41. 15-methyl-3-oxo-hexa-decanoyl-ACP:NADP+ oxidoreductase (rxn05405_c0), EC 1.1.1.100
   H+ + NADPH + 15-methyl-3-oxo-hexa-decanoyl-ACP ⇌ NADP + 15-methyl-3-hydroxy-hexa-decanoyl-ACP  (cytosol)
   Genes: CP022412_2_1131

42. 4-methyl-3-oxo-pentanoyl-ACP:NADP+ oxidoreductase (rxn05410_c0), EC 1.1.1.100
   H+ + NADPH + 4-methyl-3-oxo-pentanoyl-ACP ⇌ NADP + 4-methyl-3-hydroxy-pentanoyl-ACP  (cytosol)
   Genes: CP022412_2_1131

43. 6-methyl-3-oxo-heptanoyl-ACP:NADP+ oxidoreductase (rxn05414_c0), EC 1.1.1.100
   H+ + NADPH + 6-methyl-3-oxo-heptanoyl-ACP ⇌ NADP + 6-methyl-3-hydroxy-heptanoyl-ACP  (cytosol)
   Genes: CP022412_2_1131

44. 8-methyl-3-oxo-nonanoyl-ACP:NADP+ oxidoreductase (rxn05418_c0), EC 1.1.1.100
   H+ + NADPH + 8-methyl-3-oxo-nonanoyl-ACP ⇌ NADP + 8-methyl-3-hydroxy-nonanoyl-ACP  (cytosol)
   Genes: CP022412_2_1131

45. 10-methyl-3-oxo-undecanoyl-ACP:NADP+ oxidoreductase (rxn05422_c0), EC 1.1.1.100
   H+ + NADPH + 10-methyl-3-oxo-undecanoyl-ACP ⇌ NADP + 10-methyl-3-hydroxy-undecanoyl-ACP  (cytosol)
   Genes: CP022412_2_1131

46. 12-methyl-3-oxo-tridecanoyl-ACP:NADP+ oxidoreductase (rxn05426_c0), EC 1.1.1.100
   H+ + NADPH + 12-methyl-3-oxo-tridecanoyl-ACP ⇌ NADP + 12-methyl-3-hydroxy-tridecanoyl-ACP  (cytosol)
   Genes: CP022412_2_1131

47. 14-methyl-3-oxo-pentadecanoyl-ACP:NADP+ oxidoreductase (rxn05430_c0), EC 1.1.1.100
   H+ + NADPH + 14-methyl-3-oxo-pentadecanoyl-ACP ⇌ NADP + 14-methyl-3-hydroxy-pentadecanoyl-ACP  (cytosol)
   Genes: CP022412_2_1131

48. 3-Hydroxyoctodecanoyl-ACP:NADP+ oxidoreductase (rxn05461_c0), EC 1.1.1.100
   H+ + NADPH + 3-Oxooctodecanoyl-ACP ⇌ NADP + 3-Hydroxyoctodecanoyl-ACP  (cytosol)
   Genes: CP022412_2_1131

49. Dodecanoyl-[acyl-carrier-protein] hydrolase (rxn06556_c0), EC 3.1.2.21
   H2O + Dodecanoyl-ACP → H+ + ACP + ddca  (cytosol)
   Genes: CP022412_2_2307 or CP022412_2_234
   KEGG R04014; MetaNetX MNXR108591

50. acyl-coenzyme A ligase (rxn09452_c0), EC 6.2.1.2, 6.2.1.3
   ATP + CoA + ddca → H+ + AMP + PPi + Lauroyl-CoA  (cytosol)
   Genes: CP022412_2_1114 or CP022412_2_421 or CP022412_2_980
   MetaNetX MNXR120051

51. (3R)-3-Hydroxypalmitoyl-[acyl-carrier protein] hydro-lyase (rxn06698_c0), EC 4.2.1.59
   R-3-hydroxypalmitoyl-acyl-carrierprotein- ⇌ H2O + 2-Hexadecenoyl-[acyl-carrier protein]  (cytosol)
   Genes: CP022412_2_1436

52. 3-oxoacyl-[acyl-carrier-protein] synthase (n-C12:1) (rxn07997_c0), EC 2.3.1.179, 2.3.1.41
   H+ + Malonyl-acyl-carrierprotein- + cis-dec-3-enoyl-[acyl-carrier protein] → CO2 + ACP + 3-oxo-cis-dodec-5-enoyl-[acyl-carrier protein]  (cytosol)
   Genes: CP022412_2_848

53. 3-oxoacyl-[acyl-carrier-protein] reductase (n-C12:1) (rxn07987_c0), EC 1.1.1.100
   H+ + NADPH + 3-oxo-cis-dodec-5-enoyl-[acyl-carrier protein] ⇌ NADP + (R)-3-hydroxy-cis-dodec-5-enoyl-[acyl-carrier protein]  (cytosol)
   Genes: CP022412_2_1131

54. 3-hydroxyacyl-[acyl-carrier-protein] dehydratase (n-C12:1) (rxn07976_c0), EC 4.2.1.59
   (R)-3-hydroxy-cis-dodec-5-enoyl-[acyl-carrier protein] → H2O + trans-3-cis-5-dodecenoyl-[acyl-carrier protein]  (cytosol)
   Genes: CP022412_2_1436

55. 3-oxoacyl-[acyl-carrier-protein] synthase (n-C14:1) (rxn07998_c0), EC 2.3.1.179, 2.3.1.41
   H+ + Malonyl-acyl-carrierprotein- + cis-dodec-5-enoyl-[acyl-carrier protein] → CO2 + ACP + 3-oxo-cis-myristol-7-eoyl-[acyl-carrier protein]  (cytosol)
   Genes: CP022412_2_848

56. 3-oxoacyl-[acyl-carrier-protein] reductase (n-C14:1) (rxn07989_c0), EC 1.1.1.100
   H+ + NADPH + 3-oxo-cis-myristol-7-eoyl-[acyl-carrier protein] ⇌ NADP + (R)-3-hydroxy-cis-myristol-7-eoyl-[acyl-carrier protein]  (cytosol)
   Genes: CP022412_2_1131

57. 3-hydroxyacyl-[acyl-carrier-protein] dehydratase (n-C14:1) (rxn07977_c0), EC 4.2.1.59
   (R)-3-hydroxy-cis-myristol-7-eoyl-[acyl-carrier protein] → H2O + trans-3-cis-7-myristoleoyl-[acyl-carrier protein]  (cytosol)
   Genes: CP022412_2_1436

58. 3-oxoacyl-[acyl-carrier-protein] synthase (n-C16:1) (rxn08000_c0), EC 2.3.1.179, 2.3.1.41
   H+ + Malonyl-acyl-carrierprotein- + Tetradecenoyl-ACP → CO2 + ACP + 3-oxo-cis-palm-9-eoyl-[acyl-carrier protein]  (cytosol)
   Genes: CP022412_2_848

59. 3-oxoacyl-[acyl-carrier-protein] reductase (n-C16:1) (rxn07991_c0), EC 1.1.1.100
   H+ + NADPH + 3-oxo-cis-palm-9-eoyl-[acyl-carrier protein] ⇌ NADP + (R)-3-hydroxy-cis-palm-9-eoyl-[acyl-carrier protein]  (cytosol)
   Genes: CP022412_2_1131

60. 3-hydroxyacyl-[acyl-carrier-protein] dehydratase (n-C16:1) (rxn07978_c0), EC 4.2.1.59
   (R)-3-hydroxy-cis-palm-9-eoyl-[acyl-carrier protein] → H2O + trans-3-cis-9-palmitoleoyl-[acyl-carrier protein]  (cytosol)
   Genes: CP022412_2_1436

61. 3-oxoacyl-[acyl-carrier-protein] synthase (n-C18:0) (rxn08001_c0), EC 2.3.1.179, 2.3.1.41
   H+ + Malonyl-acyl-carrierprotein- + Palmitoyl-ACP → CO2 + ACP + 3-Oxooctadecanoyl-[acyl-carrier protein]  (cytosol)
   Genes: CP022412_2_848

62. 3-oxoacyl-[acyl-carrier-protein] reductase (n-C18:0) (rxn07992_c0), EC 1.1.1.100
   H+ + NADPH + 3-Oxooctadecanoyl-[acyl-carrier protein] ⇌ NADP + R-3-Hydroxyoctadecanoyl-acyl-carrierprotein-  (cytosol)
   Genes: CP022412_2_1131

63. 3-hydroxyacyl-[acyl-carrier-protein] dehydratase (n-C18:0) (rxn07979_c0), EC 4.2.1.59
   R-3-Hydroxyoctadecanoyl-acyl-carrierprotein- → H2O + trans-octadec-2-enoyl-[acyl-carrier protein]  (cytosol)
   Genes: CP022412_2_1436
   KEGG R07764; MetaNetX MNXR94883

64. 3-oxoacyl-[acyl-carrier-protein] synthase (n-C18:1) (rxn08002_c0), EC 2.3.1.179, 2.3.1.41
   H+ + Malonyl-acyl-carrierprotein- + Hexadecenoyl-ACP → CO2 + ACP + 3-oxo-cis-vacc-11-enoyl-[acyl-carrier protein]  (cytosol)
   Genes: CP022412_2_848

65. 3-oxoacyl-[acyl-carrier-protein] reductase (n-C18:1) (rxn07993_c0), EC 1.1.1.100
   H+ + NADPH + 3-oxo-cis-vacc-11-enoyl-[acyl-carrier protein] ⇌ NADP + (R)-3-hydroxy-cis-vacc-11-enoyl-[acyl-carrier protein]  (cytosol)
   Genes: CP022412_2_1131

66. 3-hydroxyacyl-[acyl-carrier-protein] dehydratase (n-C18:1) (rxn07980_c0), EC 4.2.1.59
   (R)-3-hydroxy-cis-vacc-11-enoyl-[acyl-carrier protein] → H2O + trans-3-cis-11-vacceoyl-[acyl-carrier protein]  (cytosol)
   Genes: CP022412_2_1436

67. fatty-acyl-ACP hydrolase (rxn08433_c0), EC 3.1.2.14
   H2O + Decanoyl-ACP → H+ + ACP + Decanoate  (cytosol)
   KEGG R08158; MetaNetX MNXR111735

68. fatty-acid--CoA ligase (decanoate), peroxisomal (rxn09453_c0), EC 6.2.1.2, 6.2.1.3
   ATP + CoA + Decanoate → H+ + AMP + PPi + Decanoyl-CoA  (cytosol)
   Genes: CP022412_2_1114 or CP022412_2_421 or CP022412_2_980
   MetaNetX MNXR118203

69. fatty-acyl-ACP hydrolase (rxn08434_c0), EC 3.1.2.14
   H2O + Myristoyl-ACP → H+ + ACP + Myristic acid  (cytosol)
   KEGG R08159; MetaNetX MNXR111736

70. acyl-coenzyme A ligase (rxn05736_c0), EC 6.2.1.2, 6.2.1.3
   ATP + CoA + Myristic acid → H+ + AMP + PPi + Myristoyl-CoA  (cytosol)
   Genes: CP022412_2_1114 or CP022412_2_421 or CP022412_2_980

71. fatty-acyl-ACP hydrolase (rxn08438_c0), EC 3.1.2.14
   H2O + Octanoyl-ACP → H+ + ACP + octanoate  (cytosol)
   KEGG R08157; MetaNetX MNXR111734

72. octanoyl-CoA ligase (rxn09444_c0), EC 6.2.1.2, 6.2.1.3
   ATP + CoA + octanoate → H+ + AMP + PPi + Octanoyl-CoA  (cytosol)
   Genes: CP022412_2_1114 or CP022412_2_421 or CP022412_2_980
   MetaNetX MNXR99205

73. fatty-acid-CoA ligase (decanoate transport via vectoral Co-A coupling) (rxn08448_c0), EC 6.2.1.2, 6.2.1.3
   ATP [cytosol] + CoA [cytosol] + H+ [extracellular space] + Decanoate [extracellular space] → 2 H+ [cytosol] + AMP [cytosol] + PPi [cytosol] + Decanoyl-CoA [cytosol]
   Genes: CP022412_2_1114 or CP022412_2_421 or CP022412_2_980

74. fatty-acid-CoA ligase (dodecanoate transport via vectoral Co-A coupling) (rxn08449_c0), EC 6.2.1.2, 6.2.1.3
   ATP [cytosol] + CoA [cytosol] + H+ [extracellular space] + ddca [extracellular space] → 2 H+ [cytosol] + AMP [cytosol] + PPi [cytosol] + Lauroyl-CoA [cytosol]
   Genes: CP022412_2_1114 or CP022412_2_421 or CP022412_2_980

75. fatty-acid-CoA ligase (tetradecanoate transport via vectoral Co-A coupling) (rxn08450_c0), EC 6.2.1.2, 6.2.1.3
   ATP [cytosol] + CoA [cytosol] + H+ [extracellular space] + Myristic acid [extracellular space] → 2 H+ [cytosol] + AMP [cytosol] + PPi [cytosol] + Myristoyl-CoA [cytosol]
   Genes: CP022412_2_1114 or CP022412_2_421 or CP022412_2_980

76. fatty-acid-CoA ligase (tetradecenoate transport via vectoral Co-A coupling) (rxn08451_c0), EC 6.2.1.2, 6.2.1.3
   ATP [cytosol] + CoA [cytosol] + H+ [extracellular space] + tetradecenoate [extracellular space] → H+ [cytosol] + AMP [cytosol] + PPi [cytosol] + Tetradecenoyl-CoA [cytosol]
   Genes: CP022412_2_1114 or CP022412_2_421 or CP022412_2_980

77. fatty-acid-CoA ligase (hexadecanoate transport via vectoral Co-A coupling) (rxn08452_c0), EC 6.2.1.2, 6.2.1.3
   ATP [cytosol] + CoA [cytosol] + H+ [extracellular space] + Palmitate [extracellular space] → 2 H+ [cytosol] + AMP [cytosol] + PPi [cytosol] + Palmitoyl-CoA [cytosol]
   Genes: CP022412_2_1114 or CP022412_2_421 or CP022412_2_980

78. fatty-acid-CoA ligase (hexadecenoate transport via vectoral Co-A coupling) (rxn08453_c0), EC 6.2.1.2, 6.2.1.3
   ATP [cytosol] + CoA [cytosol] + H+ [extracellular space] + hexadecenoate [extracellular space] → H+ [cytosol] + AMP [cytosol] + PPi [cytosol] + Hexadecenoyl-CoA [cytosol]
   Genes: CP022412_2_1114 or CP022412_2_421 or CP022412_2_980

79. fatty-acid-CoA ligase (octadecanoate transport via vectoral Co-A coupling) (rxn08454_c0), EC 6.2.1.2, 6.2.1.3
   ATP [cytosol] + CoA [cytosol] + H+ [extracellular space] + ocdca [extracellular space] → 2 H+ [cytosol] + AMP [cytosol] + PPi [cytosol] + strcoa [cytosol]
   Genes: CP022412_2_1114 or CP022412_2_421 or CP022412_2_980

80. fatty-acid-CoA ligase (octadecenoate transport via vectoral Co-A coupling) (rxn08455_c0), EC 6.2.1.2, 6.2.1.3
   ATP [cytosol] + CoA [cytosol] + H+ [extracellular space] + octadecenoate [extracellular space] → H+ [cytosol] + AMP [cytosol] + PPi [cytosol] + Octadecenoyl-CoA [cytosol]
   Genes: CP022412_2_1114 or CP022412_2_421 or CP022412_2_980

81. fatty-acid-CoA ligase (hexanoate transport via vectoral Co-A coupling) (rxn08456_c0), EC 6.2.1.2, 6.2.1.3
   ATP [cytosol] + CoA [cytosol] + H+ [extracellular space] + Hexanoate [extracellular space] → 2 H+ [cytosol] + AMP [cytosol] + PPi [cytosol] + Hexanoyl-CoA [cytosol]
   Genes: CP022412_2_1114 or CP022412_2_421 or CP022412_2_980

82. fatty-acid-CoA ligase (octanoate transport via vectoral Co-A coupling) (rxn08457_c0), EC 6.2.1.2, 6.2.1.3
   ATP [cytosol] + CoA [cytosol] + H+ [extracellular space] + octanoate [extracellular space] → 2 H+ [cytosol] + AMP [cytosol] + PPi [cytosol] + Octanoyl-CoA [cytosol]
   Genes: CP022412_2_1114 or CP022412_2_421 or CP022412_2_980

83. fatty-acid--CoA ligase (octadecynoate) (rxn09447_c0), EC 6.2.1.2, 6.2.1.3
   ATP + CoA + octadecynoate → AMP + PPi + Octadecynoyl-CoA  (cytosol)
   Genes: CP022412_2_1114 or CP022412_2_421 or CP022412_2_980

84. fatty-acyl-ACP hydrolase (rxn09456_c0), EC 3.1.2.14
   H2O + Octadecanoyl-ACP → H+ + ACP + ocdca  (cytosol)

85. acyl-coenzyme A ligase (rxn09449_c0), EC 6.2.1.2, 6.2.1.3
   ATP + CoA + ocdca → H+ + AMP + PPi + strcoa  (cytosol)
   Genes: CP022412_2_1114 or CP022412_2_421 or CP022412_2_980
   MetaNetX MNXR99164

86. fatty-acid--CoA ligase (Iso-C16:1) (rxn10019_c0), EC 6.2.1.2, 6.2.1.3
   ATP + CoA + Fatty acid (Iso-C16:1) ⇌ H+ + AMP + PPi + Iso-C16:1 CoA  (cytosol)
   Genes: CP022412_2_1114 or CP022412_2_421 or CP022412_2_980

87. fatty-acid--CoA ligase (anteiso-C17:1) (rxn10020_c0), EC 6.2.1.2, 6.2.1.3
   ATP + CoA + Fatty acid (Anteiso-C17:1) ⇌ H+ + AMP + PPi + Anteiso-C17:1 CoA  (cytosol)
   Genes: CP022412_2_1114 or CP022412_2_421 or CP022412_2_980

88. fatty-acid--CoA ligase (Iso-C17:1) (rxn10021_c0), EC 6.2.1.2, 6.2.1.3
   ATP + CoA + Fatty acid (Iso-C17:1) ⇌ H+ + AMP + PPi + Iso-C17:1 CoA  (cytosol)
   Genes: CP022412_2_1114 or CP022412_2_421 or CP022412_2_980

89. fatty-acid--CoA ligase (Iso-C14:0) (rxn10404_c0), EC 6.2.1.2, 6.2.1.3
   ATP + CoA + fa1 → AMP + PPi + Iso-C14:0 CoA  (cytosol)
   Genes: CP022412_2_1114 or CP022412_2_421 or CP022412_2_980

90. fatty-acid--CoA ligase (anteiso-C15:0) (rxn10405_c0), EC 6.2.1.2, 6.2.1.3
   ATP + CoA + fa4 → AMP + PPi + Anteiso-C15:0 CoA  (cytosol)
   Genes: CP022412_2_1114 or CP022412_2_421 or CP022412_2_980

91. fatty-acid--CoA ligase (Iso-C15:0) (rxn10406_c0), EC 6.2.1.2, 6.2.1.3
   ATP + CoA + fa3 → AMP + PPi + Iso-C15:0 CoA  (cytosol)
   Genes: CP022412_2_1114 or CP022412_2_421 or CP022412_2_980

92. fatty-acid--CoA ligase (Iso-C16:0) (rxn10407_c0), EC 6.2.1.2, 6.2.1.3
   ATP + CoA + fa6 → AMP + PPi + Iso-C16:0 CoA  (cytosol)
   Genes: CP022412_2_1114 or CP022412_2_421 or CP022412_2_980

93. fatty-acid--CoA ligase (Iso-C17:0) (rxn10409_c0), EC 6.2.1.2, 6.2.1.3
   ATP + CoA + fa11 → AMP + PPi + Iso-C17:0 CoA  (cytosol)
   Genes: CP022412_2_1114 or CP022412_2_421 or CP022412_2_980

94. acyl coa transferase (c18:1(c9)) (rxn12282_c0), EC 6.2.1.2, 6.2.1.3
   ATP + CoA + Oleate → H+ + AMP + PPi + cis-octadec-9-enoyl-coa  (cytosol)
   Genes: CP022412_2_1114 or CP022412_2_421 or CP022412_2_980
   MetaNetX MNXR122919

95. b-ketoacyl synthetase (Iso-C14:0) (rxn13667_c0), EC 2.3.1.179, 2.3.1.41
   12 H+ + 8 NADPH + 4 Malonyl-acyl-carrierprotein- + Iso-C6:0 ACP → 4 CO2 + 4 H2O + 8 NADP + 4 ACP + Iso-C14:0 ACP  (cytosol)
   Genes: CP022412_2_848

96. b-ketoacyl synthetase (Iso-C15:0) (rxn13668_c0), EC 2.3.1.179, 2.3.1.41
   12 H+ + 8 NADPH + 4 Malonyl-acyl-carrierprotein- + Iso-C7:0 ACP → 4 CO2 + 4 H2O + 8 NADP + 4 ACP + iso-C15:0 ACP  (cytosol)
   Genes: CP022412_2_848

97. b-ketoacyl synthetase (C15:0) (rxn13669_c0), EC 2.3.1.179, 2.3.1.41
   15 H+ + 10 NADPH + 5 Malonyl-acyl-carrierprotein- + Fatty Acid (n-C5:0 ACP) → 5 CO2 + 5 H2O + 10 NADP + 5 ACP + pentadecanoyl-ACP (n-C15:0ACP)  (cytosol)
   Genes: CP022412_2_848

98. b-ketoacyl synthetase (Iso-C16:0) (rxn13671_c0), EC 2.3.1.179, 2.3.1.41
   15 H+ + 10 NADPH + 5 Malonyl-acyl-carrierprotein- + Iso-C6:0 ACP → 5 CO2 + 5 H2O + 10 NADP + 5 ACP + Iso-C16:0 ACP  (cytosol)
   Genes: CP022412_2_848

99. b-ketoacyl synthetase (C17:0) (rxn13673_c0), EC 2.3.1.179, 2.3.1.41
   18 H+ + 12 NADPH + 6 Malonyl-acyl-carrierprotein- + Fatty Acid (n-C5:0 ACP) → 6 CO2 + 6 H2O + 12 NADP + 6 ACP + heptadecanoyl-ACP (n-C17:0ACP)  (cytosol)
   Genes: CP022412_2_848

100. RXN-9548 (rxn34724_c0), EC 3.1.2.14
   H2O + Stearoyl-[acyl-carrier protein] → H+ + ACP + ocdca  (cytosol)